CoA synthesis in Staphylococcus aureus subsp aureus 21331
Subsystem of AGORA2 Staphylococcus aureus subsp aureus 21331, a genome-scale metabolic model of Staphylococcus aureus subsp aureus 21331, version 2.01. It holds 11 reactions and 10 genes.

- apoprotein + CoA -> acyl carrier protein + H+ + adenosine 3,5-bismonophosphate(4-) in the cytosol. acyl-carrier protein synthase (EC 2.7.8.7), encoded by SA21331_RS08995.
- 3-methyl-2-oxobutanoate + H2O + 5,10-Methylenetetrahydrofolate -> 2-Dehydropantoate + 5,6,7,8-Tetrahydrofolate in the cytosol. 3-methyl-2-oxobutanoate hydroxymethyltransferase (EC 2.1.2.11), encoded by 904766.3.2420.peg.
- 2-Dehydropantoate + H+ + NADPH -> NADP+ + (R)-Pantoate in the cytosol. 2-dehydropantoate 2-reductase (EC 1.1.1.169), encoded by 904766.3.1741.peg or 904766.3.2421.peg.
- beta-alanine + ATP + (R)-Pantoate -> AMP + H+ + (R)-Pantothenate + Diphosphate in the cytosol. pantothenate synthase (EC 6.3.2.1), encoded by 904766.3.2419.peg.
- ATP + (R)-Pantothenate -> D-4-Phosphopantothenate + ADP + H+ in the cytosol. Pantothenate Kinase (EC 2.7.1.33), encoded by 904766.3.1889_8.peg.
- D-4-Phosphopantothenate + ATP + L-cysteine -> N-((R)-4-Phosphopantothenoyl)-L-cysteine + AMP + H+ + Diphosphate in the cytosol. Phosphopantothenate-Cysteine Ligase (EC 6.3.2.-, 6.3.2.5), encoded by SA21331_RS05400.
- N-((R)-4-Phosphopantothenoyl)-L-cysteine + H+ -> CO2 + Pantetheine 4-phosphate in the cytosol. Phosphopantothenoylcysteine Decarboxylase (EC 4.1.1.36), encoded by 904766.3.294.peg.
- ATP + H+ + Pantetheine 4-phosphate -> Dephospho-CoA + Diphosphate in the cytosol. Phosphopantetheine Adenylyltransferase (Ec 2.7.7.3), encoded by 904766.3.378_15.peg.
- ATP + Dephospho-CoA -> ADP + CoA + H+ in the cytosol. Dephospho Coenzyme A Kinase (EC 2.7.1.24), encoded by 904766.3.668_12.peg.
- ATP + pantetheine <-> ADP + H+ + Pantetheine 4-phosphate in the cytosol. ATP:Pantothenate 4-Phosphotransferase (EC 2.7.1.33), encoded by 904766.3.1889_8.peg.
- D-4-Phosphopantothenate + CTP + L-cysteine -> N-((R)-4-Phosphopantothenoyl)-L-cysteine + CMP + H+ + Diphosphate in the cytosol. (R)-4-Phosphopantothenate:L-Cysteine Ligase Ec:6.3.2.5, encoded by 904766.3.294.peg.